AGORA2 Ruminococcaceae nov ERR1022442: Vitamin B2 metabolism
Organism: Ruminococcaceae nov ERR1022442
3 reactions and 2 genes.

1. GTP diphosphokinase (GTPDPK), EC 2.7.6.5
   ATP + GTP => AMP + Guanosine 3-diphosphate 5-triphosphate + H+  (cytosol)
   Genes: ERR1022442.contigs.RAST.CDS.2655

2. Riboflavin Kinase (RBFK), EC 2.7.1.26
   ATP + Riboflavin => ADP + FMN + H+  (cytosol)
   Genes: ERR1022442.contigs.RAST.CDS.1560 and ERR1022442.contigs.RAST.CDS.1560

3. FMN Adenylyltransferase (FMNAT), EC 2.7.7.2
   ATP + FMN + H+ => FAD + Diphosphate  (cytosol)
   Genes: ERR1022442.contigs.RAST.CDS.1560 and ERR1022442.contigs.RAST.CDS.1560

Genes: ERR1022442.contigs.RAST.CDS.1560, ERR1022442.contigs.RAST.CDS.2655